Glycolysis/gluconeogenesis in Escherichia coli 2747800
Subsystem of AGORA2 Escherichia coli 2747800, a genome-scale metabolic model of Escherichia coli 2747800, version 2.01. It holds 38 reactions and 68 genes.

1. 6-phospho-beta-glucosidase (6PHBG), EC 3.2.1.86
   H2O + Salicin 6-phosphate -> 2-(Hydroxymethyl)phenol + D-Glucose 6-phosphate  (cytosol)
   Genes: WP_000012618.1 or WP_000643231.1 or WP_000078722.1 or EC2747800_RS08775 or WP_001733282.1 or EC2747800_RS20560 or EC2747800_RS16215 or WP_000110316.1

2. alpha-D-Glucose 6-phosphate ketol-isomerase (G6PI), EC 5.3.1.9
   D-Glucose 6-phosphate <-> beta-D-glucose 6-phosphate  (cytosol)
   Genes: WP_000790009.1 or EC2747800_RS22145

3. beta-D-Glucose 6-phosphate ketol-isomerase (G6PI3), EC 5.3.1.9
   beta-D-glucose 6-phosphate <-> D-Fructose 6-phosphate  (cytosol)
   Genes: WP_000790009.1 or EC2747800_RS22145

4. Phosphofructokinase (PFK), EC 2.7.1.11
   ATP + D-Fructose 6-phosphate -> ADP + D-Fructose 1,6-bisphosphate + H+  (cytosol)
   Genes: 1116010.3.1958_23.peg or 1116010.3.979_22.peg

5. Fructose-Bisphosphate Aldolase (FBA), EC 4.1.2.13
   D-Fructose 1,6-bisphosphate <-> Dihydroxyacetone phosphate + Glyceraldehyde 3-phosphate  (cytosol)
   Genes: 1116010.3.2351_4.peg or 1116010.3.3208_5.peg

6. Triose-Phosphate Isomerase (TPI), EC 5.3.1.1
   Dihydroxyacetone phosphate <-> Glyceraldehyde 3-phosphate  (cytosol)
   Genes: 1116010.3.4249_45.peg

7. Glyceraldehyde-3-Phosphate Dehydrogenase (GAPD), EC 1.2.1.12, 1.2.1.59
   Glyceraldehyde 3-phosphate + NAD+ + phosphate <-> 3-Phospho-D-glyceroyl phosphate + H+ + NADH  (cytosol)
   Genes: 1116010.3.1597_11.peg

8. Acylphosphatase (ACYP), EC 3.6.1.7
   3-Phospho-D-glyceroyl phosphate + H2O -> 3-Phospho-D-glycerate + H+ + phosphate  (cytosol)
   Genes: EC2747800_RS05805

9. Phosphoglycerate Kinase (PGK), EC 2.7.2.3
   3-Phospho-D-glycerate + ATP <-> 3-Phospho-D-glyceroyl phosphate + ADP  (cytosol)
   Genes: 1116010.3.3209_30.peg

10. Diphosphoglyceromutase (DPGM), EC 5.4.2.4
   3-Phospho-D-glyceroyl phosphate <-> 2,3-bisphosphonato-D-glycerate(5-) + H+  (cytosol)
   Genes: EC2747800_RS11530 or EC2747800_RS11640

11. Phosphoglycerate Mutase (PGM), EC 5.4.2.1, 5.4.2.11, 5.4.2.12
   D-Glycerate 2-phosphate <-> 3-Phospho-D-glycerate  (cytosol)
   Genes: 1116010.3.4811_33.peg or 1116010.3.810_33.peg

12. Fructose-Bisphosphatase (FBP), EC 3.1.3.11
   D-Fructose 1,6-bisphosphate + H2O -> D-Fructose 6-phosphate + phosphate  (cytosol)
   Genes: 1116010.3.3218_10.peg or 1116010.3.4255_10.peg or 1116010.3.4614_8.peg

13. Glucose-6-Phosphate Isomerase (PGI), EC 5.3.1.9
   D-Glucose 6-phosphate <-> D-Fructose 6-phosphate  (cytosol)
   Genes: 1116010.3.4350_27.peg

14. phosphoglucomutase (PGMT2), EC 5.4.2.2
   beta D-Glucose 1-phosphate <-> beta-D-glucose 6-phosphate  (cytosol)
   Genes: (EC2747800_RS07790 or WP_000775799.1) or (EC2747800_RS07790 or WP_000775799.1)

15. Phosphoglucomutase (PGMT), EC 5.4.2.2, 5.4.2.5, 5.4.2.8
   D-Glucose 1-phosphate <-> D-Glucose 6-phosphate  (cytosol)
   Genes: (EC2747800_RS03745 or WP_000974363.1) or (WP_000775799.1 or EC2747800_RS07790)

16. Salicin 6 phosphate glucohydrolase (6PHBG2), EC 3.2.1.86
   H2O + Salicin 6-phosphate -> 2-(Hydroxymethyl)phenol + beta-D-glucose 6-phosphate  (cytosol)
   Genes: EC2747800_RS15075 or (WP_001733282.1 or EC2747800_RS20560 or WP_000110316.1 or EC2747800_RS16215 or WP_000012618.1 or EC2747800_RS08775 or WP_000078722.1 or WP_000643231.1) or (WP_000643231.1 or EC2747800_RS08775 or WP_000078722.1 or WP_000012618.1 or WP_000110316.1 or EC2747800_RS16215 or EC2747800_RS20560 or WP_001733282.1)

17. Arbutin 6-phosphate glucohydrolase (AB6PGH), EC 3.2.1.86
   Arbutin 6-phosphate + H2O -> D-Glucose 6-phosphate + Hydroquinone  (cytosol)
   Genes: WP_001733282.1 or EC2747800_RS20560 or WP_000110316.1 or EC2747800_RS16215 or WP_000012618.1 or WP_000643231.1 or WP_000078722.1 or EC2747800_RS08775

18. Arbutin 6-phosphate glucohydrolase (AB6PGH2), EC 3.2.1.86
   Arbutin 6-phosphate + H2O -> beta-D-glucose 6-phosphate + Hydroquinone  (cytosol)
   Genes: EC2747800_RS15075 or (WP_001733282.1 or EC2747800_RS16215 or WP_000110316.1 or EC2747800_RS20560 or WP_000012618.1 or WP_000643231.1 or WP_000078722.1 or EC2747800_RS08775) or (WP_000012618.1 or WP_000643231.1 or WP_000078722.1 or EC2747800_RS08775 or WP_001733282.1 or EC2747800_RS20560 or WP_000110316.1 or EC2747800_RS16215)

19. alpha-D-Hexose 1-phosphate 1,6-phosphomutase (AHPPM)
   alpha-D-Hexose 1-phosphate <-> alpha-D-Hexose 6-phosphate  (cytosol)
   Genes: WP_000775799.1 or EC2747800_RS07790

20. alcohol dehydrogenase (ethanol) (ALCD2x), EC 1.1.1.1, 1.1.1.71
   Ethanol + NAD+ <-> Acetaldehyde + H+ + NADH  (cytosol)
   Genes: (WP_001355796.1 or EC2747800_RS08475 or WP_001443420.1 or EC2747800_RS23655 or EC2747800_RS20170 or EC2747800_RS07335 or EC2747800_RS02060) or (WP_001443420.1 or EC2747800_RS08475 or WP_001355796.1 or EC2747800_RS23655 or EC2747800_RS20170 or EC2747800_RS07335 or EC2747800_RS02060)

21. Aldehyde Dehydrogenase (Acetaldehyde, NAD) (ALDD2x), EC 1.2.1.3, 1.2.1.5
   Acetaldehyde + H2O + NAD+ -> Acetate + 2 H+ + NADH  (cytosol)
   Genes: WP_000115948.1 or WP_000153502.1 or WP_000183978.1 or WP_001075700.1

22. Acetyl Coenzyme A Synthetase (ACS), EC 6.2.1.1
   Acetate + ATP + CoA -> Acetyl-CoA + AMP + Diphosphate  (cytosol)
   Genes: EC2747800_RS22390 or WP_001733572.1

23. pyruvate dehydrogenase (dihydrolipoamide) reversible (PDHbr), EC 2.3.1.12
   S-Acetyldihydrolipoamide + CoA <-> Acetyl-CoA + dihydrolipoamide  (cytosol)
   Genes: EC2747800_RS00555

24. pyruvate dehydrogenase (dihydrolipoamide dehydrogenase) (PDHc), EC 1.8.1.4
   dihydrolipoamide + NAD+ -> H+ + lipoamide + NADH  (cytosol)
   Genes: EC2747800_RS00560 or EC2747800_RS00560 or EC2747800_RS01930

25. aldehyde dehydrogenase D glyceraldehyde NAD (ALDD8x)
   D-Glyceraldehyde + H2O + NAD+ -> D-glycerate + 2 H+ + NADH  (cytosol)
   Genes: WP_000115948.1 or WP_000153502.1 or WP_000183978.1 or WP_001075700.1

26. 6-phospho-beta-glucosidase (BGLA1), EC 3.2.1.86
   6-Phospho-beta-D-glucosyl-(1,4)-D-glucose + H2O -> D-Glucose 6-phosphate + D-glucose  (cytosol)
   Genes: (WP_000643231.1 or EC2747800_RS08775 or WP_000078722.1 or WP_000012618.1 or EC2747800_RS16215 or WP_000110316.1 or EC2747800_RS20560 or WP_001733282.1) or (WP_000643231.1 or EC2747800_RS08775 or WP_000078722.1 or WP_000012618.1 or WP_000110316.1 or EC2747800_RS16215 or EC2747800_RS20560 or WP_001733282.1)

27. aldose 1-epimerase (glucose), reversible (GALM1r), EC 5.1.3.3
   beta D-glucose <-> D-glucose  (cytosol)
   Genes: (WP_001167553.1 or EC2747800_RS04125) or EC2747800_RS04140

28. Hexokinase (D-Glucose:ATP) (HEX1), EC 2.7.1.1, 2.7.1.2
   ATP + D-glucose -> ADP + D-Glucose 6-phosphate + H+  (cytosol)
   Genes: WP_001502649.1 or EC2747800_RS13335

29. Enolase (ENO), EC 4.2.1.11
   D-Glycerate 2-phosphate <-> H2O + Phosphoenolpyruvate  (cytosol)
   Genes: 1116010.3.3048_3.peg

30. Pyruvate Kinase (PYK), EC 2.7.1.40
   ADP + H+ + Phosphoenolpyruvate -> ATP + Pyruvate  (cytosol)
   Genes: 1116010.3.1908_36.peg or 1116010.3.2099_36.peg

31. L-Lactate Dehydrogenase (LDH_L), EC 1.1.1.27
   L-lactate + NAD+ <-> H+ + NADH + Pyruvate  (cytosol)
   Genes: EC2747800_RS01510 or EC2747800_RS01510

32. phosphoenolpyruvate synthase (PPS), EC 2.7.9.2
   ATP + H2O + Pyruvate -> AMP + 2 H+ + Phosphoenolpyruvate + phosphate  (cytosol)
   Genes: WP_000069375.1 or EC2747800_RS09815

33. fructose-1-phosphate kinase (FRUK), EC 2.7.1.56
   ATP + D-Fructose 1-phosphate -> ADP + D-Fructose 1,6-bisphosphate + H+  (cytosol)
   Genes: ((WP_000091263.1 or EC2747800_RS12310) and unknown gene) or (WP_000053415.1 or EC2747800_RS04130)

34. Glucose-1-phosphatase, irreversible (G1PPi)
   D-Glucose 1-phosphate + H2O -> D-glucose + phosphate  (cytosol)
   Genes: EC2747800_RS05980

35. glucose-1-phosphate adenylyltransferase (GLGC), EC 2.7.7.27
   ATP + D-Glucose 1-phosphate + H+ -> ADP alpha-D-glucoside(2-) + Diphosphate  (cytosol)
   Genes: (EC2747800_RS19450 or WP_000253975.1) and unknown gene

36. ATPD-glucose 6-phosphotransferase (HEXb), EC 2.7.1.1
   ATP + beta D-glucose -> ADP + beta-D-glucose 6-phosphate + H+  (cytosol)
   Genes: WP_001502649.1 or EC2747800_RS13335

37. 3-Phospho-D-erythronate hydro-lyase (PEHL)
   3-Phospho-D-erythronate <-> H2O + Phosphoenol-4-deoxy-3-tetrulosonate  (cytosol)
   Genes: EC2747800_RS12755 or WP_001493219.1

38. Phosphofructokinase (PFK_2), EC 2.7.1.11
   ATP + D-Tagatose 6-phosphate -> ADP + H+ + D-Tagatose 1,6-biphosphate  (cytosol)
   Genes: ((EC2747800_RS12310 or WP_000091263.1) and unknown gene) or EC2747800_RS05035 or (WP_000053415.1 or EC2747800_RS04130)